One subsystem of AAA028A23 (celawson87/reverseEcology), a genome-scale metabolic model of an organism or community that the file does not name: 16 reactions and 15 genes.
The model file names no subsystems; reactions are grouped by the subsystem or pathway that their identifiers have in BiGG, VMH, KEGG or MetaCyc, so a group may be only a fragment of its pathway.

1. Phosphoenolpyruvate:D-erythrose-4-phosphate, EC 2.5.1.54, 4.1.2.15
   H2O + Phosphoenolpyruvate + D-Erythrose4-phosphate => Phosphate + H+ + DAHP  (cytosol)
   Genes: unknown genes and AAA028A23_CDS_571

2. 2-Dehydro-3-deoxy-D-arabino-heptonate 7-phosphate phosphate-lyase, EC 4.2.3.4
   DAHP => Phosphate + H+ + 5-Dehydroquinate  (cytosol)
   Genes: AAA028A23_CDS_16

3. 3-Dehydroquinate hydro-lyase, EC 4.2.1.10
   5-Dehydroquinate => H2O + 3-Dehydroshikimate  (cytosol)
   Genes: AAA028A23_CDS_17

4. Shikimate:NADP+ 5-oxidoreductase, EC 1.1.1.25, 1.1.1.282
   NADP + Shikimate <=> NADPH + H+ + 3-Dehydroshikimate  (cytosol)
   Genes: AAA028A23_CDS_12

5. L-arogenate:NAD+ oxidoreductase, EC 1.3.1.43, 1.3.1.79
   NAD + Pretyrosine => NADH + CO2 + L-Tyrosine  (cytosol)
   Genes: AAA028A23_CDS_76

6. 1-(2-Carboxyphenylamino)-1-deoxy-D-ribulose-5-phosphate, EC 4.1.1.48
   H+ + 1-(2-carboxyphenylamino)-1-deoxyribulose 5-phosphate => H2O + CO2 + Indoleglycerol phosphate  (cytosol)
   Genes: AAA028A23_CDS_526

7. (1S,2R)-1-C-(indol-3-yl)glycerol 3-phosphate, EC 4.1.2.8, 4.2.1.20
   Indoleglycerol phosphate <=> Glyceraldehyde3-phosphate + indol  (cytosol)
   Genes: AAA028A23_CDS_528 and AAA028A23_CDS_527

8. L-Serine hydro-lyase (adding indoleglycerol-phosphate), EC 4.2.1.122, 4.2.1.20
   L-Serine + indol => H2O + L-Tryptophan  (cytosol)
   Genes: AAA028A23_CDS_528 and AAA028A23_CDS_527

9. L-arogenate:NAD+ oxidoreductase, EC 1.3.1.78, 1.3.1.79
   NADP + Pretyrosine => NADPH + CO2 + L-Tyrosine  (cytosol)
   Genes: AAA028A23_CDS_76

10. Phosphoenolpyruvate:3-phosphoshikimate, EC 2.5.1.19
   Phosphoenolpyruvate + 3-phosphoshikimate <=> Phosphate + H+ + 5-O--1-Carboxyvinyl-3-phosphoshikimate  (cytosol)
   Genes: AAA028A23_CDS_224

11. 5-O-(1-Carboxyvinyl)-3-phosphoshikimate phosphate-lyase, EC 4.2.3.5
   5-O--1-Carboxyvinyl-3-phosphoshikimate => Phosphate + H+ + Chorismate  (cytosol)
   Genes: AAA028A23_CDS_14

12. Chorismate pyruvate-lyase (amino-accepting), EC 4.1.3.27
   NH3 + Chorismate => H2O + Pyruvate + H+ + Anthranilate  (cytosol)
   Genes: AAA028A23_CDS_613 and AAA028A23_CDS_829

13. N-(5-Phospho-D-ribosyl)anthranilate:pyrophosphate, EC 2.4.2.18
   Anthranilate + PRPP => PPi + N-5-phosphoribosyl-anthranilate  (cytosol)
   Genes: AAA028A23_CDS_288

14. Chorismate pyruvate-lyase (amino-accepting), EC 4.1.3.27
   L-Glutamine + Chorismate => Pyruvate + L-Glutamate + H+ + Anthranilate  (cytosol)
   Genes: AAA028A23_CDS_613 and AAA028A23_CDS_829

15. Chorismate pyruvatemutase, EC 5.4.99.5
   Chorismate => Prephenate  (cytosol)
   Genes: AAA028A23_CDS_77

16. Prephenate hydro-lyase (decarboxylating), EC 4.2.1.51, 4.2.1.91
   H+ + Prephenate => H2O + CO2 + Phenylpyruvate  (cytosol)
   Genes: AAA028A23_CDS_609

Subsystem: Phenylalanine, tyrosine and tryptophan biosynthesis